Fatty acid synthesis in Klebsiella pneumoniae VAKPC297
Subsystem of AGORA2 Klebsiella pneumoniae VAKPC297, a genome-scale metabolic model of Klebsiella pneumoniae VAKPC297, version 2.01. It holds 137 reactions and 24 genes.
Reactions are grouped by the subsystem they have in other AGORA2 strains.

reaction | equation | compartment | EC | gene rule | PMID
ACOAD2f: acyl-CoA dehydrogenase (hexanoyl-CoA) | FAD + Hexanoyl-CoA (n-C6:0CoA) <-> FADH2 + trans-Hex-2-enoyl-CoA | cytoplasm | 1.3.99.3 | WP_004151338.1 or HK45_RS11030 or HK45_RS11040 | -
ACOAD3f: acyl-CoA dehydrogenase (octanoyl-CoA) | FAD + Octanoyl-CoA (n-C8:0CoA) <-> FADH2 + trans-Oct-2-enoyl-CoA | cytoplasm | 1.3.3.6, 1.3.8.7, 1.3.8.8 | HK45_RS11040 or HK45_RS11030 or WP_004151338.1 | -
ECOAH3: 3-hydroxyacyl-CoA dehydratase (3-hydroxyoctanoyl-CoA) | (S)-3-Hydroxyoctanoyl-CoA <-> H2O + trans-Oct-2-enoyl-CoA | cytoplasm | 4.2.1.17 | HK45_RS21200 or HK45_RS26660 | -
ACOAD4f: acyl-CoA dehydrogenase (decanoyl-CoA) | Decanoyl-CoA (n-C10:0CoA) + FAD <-> trans-Dec-2-enoyl-CoA + FADH2 | cytoplasm | 1.3.99.3 | HK45_RS11030 or HK45_RS11040 or WP_004151338.1 | -
ECOAH4: 3-hydroxyacyl-CoA dehydratase (3-hydroxydecanoyl-CoA) | (S)-3-Hydroxydecanoyl-CoA <-> trans-Dec-2-enoyl-CoA + H2O | cytoplasm | 4.2.1.17 | HK45_RS26660 or HK45_RS21200 | -
ACOAD5f: acyl-CoA dehydrogenase (dodecanoyl-CoA) | Dodecanoyl-CoA (n-C12:0CoA) + FAD <-> trans-Dodec-2-enoyl-CoA + FADH2 | cytoplasm | 1.3.3.6, 1.3.8.7, 1.3.8.8 | HK45_RS11040 or HK45_RS11030 or WP_004151338.1 | -
ECOAH5: 3-hydroxyacyl-CoA dehydratase (3-hydroxydodecanoyl-CoA) | (S)-3-Hydroxydodecanoyl-CoA <-> trans-Dodec-2-enoyl-CoA + H2O | cytoplasm | 4.2.1.17 | HK45_RS21200 or HK45_RS26660 | -
EAR10M11x: 10-methyl-trans-undec-2-enoyl-ACPNAD+ oxidoreductase (A-specific) | 10-methyl-trans-undec-2-enoyl-ACP + H+ + NADH -> 10-methyl-undecanoyl-ACP + NAD+ | cytoplasm | 1.3.1.9 | HK45_RS08800 | -
3OAS10M11: 10-methyl-undecanoyl-ACPmalonyl-[acyl-carrier-protein] C-acyltransferase (decarboxylating) | 10-methyl-undecanoyl-ACP + H+ + Malonyl-[acyl-carrier protein] -> 12-methyl-3-oxo-tridecanoyl-ACP + acyl carrier protein + CO2 | cytoplasm | 2.3.1.41 | (HK45_RS03430 or HK45_RS19935) and HK45_RS03450 | -
3OAR12M13: 12-methyl-3-oxo-tridecanoyl-ACPNADP+ oxidoreductase | 12-methyl-3-oxo-tridecanoyl-ACP + H+ + NADPH <-> 12-methyl-3-hydroxy-tridecanoyl-ACP + NADP+ | cytoplasm | 1.1.1.100 | HK45_RS04315 or HK45_RS04705 or HK45_RS03440 or HK45_RS00375 or HK45_RS17565 | -
FAS140ACPrev: Fatty-acyl-ACP synthase (n-C14:0ACP), reversed | acyl carrier protein + CO2 + H2O + Myristoyl-ACP (n-C14:0ACP) + 2 NADP+ -> Dodecanoyl-ACP (n-C12:0ACP) + 3 H+ + Malonyl-[acyl-carrier protein] + 2 NADPH | cytoplasm | - | - | -
3OAS140: 3-oxoacyl-[acyl-carrier-protein] synthase (n-C14:0) | Dodecanoyl-ACP (n-C12:0ACP) + H+ + Malonyl-[acyl-carrier protein] -> 3-Oxotetradecanoyl-[acyl-carrier protein] + acyl carrier protein + CO2 | cytoplasm | 2.3.1.41 | (HK45_RS03450 and (HK45_RS03430 or HK45_RS19935)) or HK45_RS26705 | -
3OAR140: 3-oxoacyl-[acyl-carrier-protein] reductase (n-C14:0) | 3-Oxotetradecanoyl-[acyl-carrier protein] + H+ + NADPH <-> (R)-3-Hydroxytetradecanoyl-[acyl-carrier protein] + NADP+ | cytoplasm | 1.1.1.100 | HK45_RS04315 or HK45_RS00375 or HK45_RS17565 or HK45_RS03440 or HK45_RS04705 | -
3HAD140: 3-hydroxyacyl-[acyl-carrier-protein] dehydratase (n-C14:0) | (R)-3-Hydroxytetradecanoyl-[acyl-carrier protein] -> H2O + trans-Tetradec-2-enoyl-[acyl-carrier protein] | cytoplasm | 4.2.1.59 | - | -
EAR140x: enoyl-[acyl-carrier-protein] reductase (NADH) (n-C14:0) | H+ + NADH + trans-Tetradec-2-enoyl-[acyl-carrier protein] -> Myristoyl-ACP (n-C14:0ACP) + NAD+ | cytoplasm | 1.3.1.9 | HK45_RS08800 | -
3OAS160: 3-oxoacyl-[acyl-carrier-protein] synthase (n-C16:0) | H+ + Malonyl-[acyl-carrier protein] + Myristoyl-ACP (n-C14:0ACP) -> 3-Oxohexadecanoyl-[acyl-carrier protein] + acyl carrier protein + CO2 | cytoplasm | 2.3.1.41 | ((HK45_RS19935 or HK45_RS03430) and HK45_RS03450) or HK45_RS26705 | -
3OAR160: 3-oxoacyl-[acyl-carrier-protein] reductase (n-C16:0) | 3-Oxohexadecanoyl-[acyl-carrier protein] + H+ + NADPH <-> R-3-hydroxypalmitoyl-[acyl-carrier protein] + NADP+ | cytoplasm | 1.1.1.100 | HK45_RS04315 or HK45_RS04705 or HK45_RS03440 or HK45_RS00375 or HK45_RS17565 | -
3OAS100: 3-oxoacyl-[acyl-carrier-protein] synthase (n-C10:0) | H+ + Malonyl-[acyl-carrier protein] + Octanoyl-ACP (n-C8:0ACP) -> 3-Oxodecanoyl-[acyl-carrier protein] + acyl carrier protein + CO2 | cytoplasm | 2.3.1.41 | ((HK45_RS03430 or HK45_RS19935) and HK45_RS03450) or HK45_RS26705 | -
3OAR100: 3-oxoacyl-[acyl-carrier-protein] reductase (n-C10:0) | 3-Oxodecanoyl-[acyl-carrier protein] + H+ + NADPH <-> (R)-3-Hydroxydecanoyl-[acyl-carrier protein] + NADP+ | cytoplasm | 1.1.1.100 | HK45_RS17565 or HK45_RS00375 or HK45_RS04705 or HK45_RS03440 or HK45_RS04315 | -
3HAD100: 3-hydroxyacyl-[acyl-carrier-protein] dehydratase (n-C10:0) | (R)-3-Hydroxydecanoyl-[acyl-carrier protein] -> H2O + trans-Dec-2-enoyl-[acyl-carrier protein] | cytoplasm | 4.2.1.59 | - | -
EAR100x: enoyl-[acyl-carrier-protein] reductase (NADH) (n-C10:0) | H+ + NADH + trans-Dec-2-enoyl-[acyl-carrier protein] -> Decanoyl-ACP (n-C10:0ACP) + NAD+ | cytoplasm | 1.3.1.9 | HK45_RS08800 | -
3OAS120: 3-oxoacyl-[acyl-carrier-protein] synthase (n-C12:0) | Decanoyl-ACP (n-C10:0ACP) + H+ + Malonyl-[acyl-carrier protein] -> 3-Oxododecanoyl-[acyl-carrier protein] + acyl carrier protein + CO2 | cytoplasm | 2.3.1.41 | ((HK45_RS19935 or HK45_RS03430) and HK45_RS03450) or HK45_RS26705 | -
3OAR120: 3-oxoacyl-[acyl-carrier-protein] reductase (n-C12:0) | 3-Oxododecanoyl-[acyl-carrier protein] + H+ + NADPH <-> (R)-3-Hydroxydodecanoyl-[acyl-carrier protein] + NADP+ | cytoplasm | 1.1.1.100 | HK45_RS04705 or HK45_RS03440 or HK45_RS00375 or HK45_RS17565 or HK45_RS04315 | -
3HAD120: 3-hydroxyacyl-[acyl-carrier-protein] dehydratase (n-C12:0) | (R)-3-Hydroxydodecanoyl-[acyl-carrier protein] -> H2O + trans-Dodec-2-enoyl-[acyl-carrier protein] | cytoplasm | 4.2.1.59 | - | -
EAR120x: enoyl-[acyl-carrier-protein] reductase (NADH) (n-C12:0) | H+ + NADH + trans-Dodec-2-enoyl-[acyl-carrier protein] -> Dodecanoyl-ACP (n-C12:0ACP) + NAD+ | cytoplasm | 1.3.1.9 | HK45_RS08800 | -
3OAS10M12: 10-methyl-dodecanoyl-ACPmalonyl-[acyl-carrier-protein] C-acyltransferase (decarboxylating) | 10-methyl-dodecanoyl-ACP + H+ + Malonyl-[acyl-carrier protein] -> 12-methyl-3-oxo-tetra-decanoyl-ACP + acyl carrier protein + CO2 | cytoplasm | 2.3.1.41 | HK45_RS03450 and (HK45_RS19935 or HK45_RS03430) | -
3OAR12M14: 12-methyl-3-oxo-tetra-decanoyl-ACPNADP+ oxidoreductase | 12-methyl-3-oxo-tetra-decanoyl-ACP + H+ + NADPH <-> 12-methyl-3-hydroxy-tetra-decanoyl-ACP + NADP+ | cytoplasm | 1.1.1.100 | HK45_RS04315 or HK45_RS17565 or HK45_RS00375 or HK45_RS03440 or HK45_RS04705 | -
3HAD12M14: 12-methyl-3-hydroxy-tetra-decanoyl-ACP hydro-lyase | 12-methyl-3-hydroxy-tetra-decanoyl-ACP -> 12-methyl-trans-tetra-dec-2-enoyl-ACP + H2O | cytoplasm | 4.2.1.59 | - | -
EAR12M14x: 12-methyl-trans-tetra-dec-2-enoyl-ACPNAD+ oxidoreductase (A-specific) | 12-methyl-trans-tetra-dec-2-enoyl-ACP + H+ + NADH -> 12-methyl-tetra-decanoyl-ACP + NAD+ | cytoplasm | 1.3.1.9 | HK45_RS08800 | -
3OAS12M14: 12-methyl-tetra-decanoyl-ACPmalonyl-[acyl-carrier-protein] C-acyltransferase (decarboxylating) | 12-methyl-tetra-decanoyl-ACP + H+ + Malonyl-[acyl-carrier protein] -> 14-methyl-3-oxo-hexa-decanoyl-ACP + acyl carrier protein + CO2 | cytoplasm | 2.3.1.41 | HK45_RS03450 and (HK45_RS03430 or HK45_RS19935) | -
3OAR14M16: 14-methyl-3-oxo-hexa-decanoyl-ACPNADP+ oxidoreductase | 14-methyl-3-oxo-hexa-decanoyl-ACP + H+ + NADPH <-> 14-methyl-3-hydroxy-hexa-decanoyl-ACP + NADP+ | cytoplasm | 1.1.1.100 | HK45_RS04315 or HK45_RS03440 or HK45_RS04705 or HK45_RS00375 or HK45_RS17565 | -
3HAD14M16: 14-methyl-3-hydroxy-hexa-decanoyl-ACP hydro-lyase | 14-methyl-3-hydroxy-hexa-decanoyl-ACP -> 14-methyl-trans-hexa-dec-2-enoyl-ACP + H2O | cytoplasm | 4.2.1.59 | - | -
EAR14M16x: 14-methyl-trans-hexa-dec-2-enoyl-ACPNAD+ oxidoreductase (A-specific) | 14-methyl-trans-hexa-dec-2-enoyl-ACP + H+ + NADH -> 14-methyl-hexa-decanoyl-ACP + NAD+ | cytoplasm | 1.3.1.9 | HK45_RS08800 | -
3OAS11M12: 11-methyl-dodecanoyl-ACPmalonyl-[acyl-carrier-protein] C-acyltransferase (decarboxylating) | 11-methyl-dodecanoyl-ACP + H+ + Malonyl-[acyl-carrier protein] -> 13-methyl-3-oxo-tetra-decanoyl-ACP + acyl carrier protein + CO2 | cytoplasm | 2.3.1.41 | HK45_RS03450 and (HK45_RS19935 or HK45_RS03430) | -
3OAR13M14: 13-methyl-3-oxo-tetra-decanoyl-ACPNADP+ oxidoreductase | 13-methyl-3-oxo-tetra-decanoyl-ACP + H+ + NADPH <-> 13-methyl-3-hydroxy-tetra-decanoyl-ACP + NADP+ | cytoplasm | 1.1.1.100 | HK45_RS04315 or HK45_RS17565 or HK45_RS00375 or HK45_RS03440 or HK45_RS04705 | -
3HAD13M14: 13-methyl-3-hydroxy-tetra-decanoyl-ACP hydro-lyase | 13-methyl-3-hydroxy-tetra-decanoyl-ACP -> 13-methyl-trans-tetra-dec-2-enoyl-ACP + H2O | cytoplasm | 4.2.1.59 | - | -
EAR13M14x: 13-methyl-trans-tetra-dec-2-enoyl-ACPNAD+ oxidoreductase (A-specific) | 13-methyl-trans-tetra-dec-2-enoyl-ACP + H+ + NADH -> 13-methyl-tetra-decanoyl-ACP + NAD+ | cytoplasm | 1.3.1.9 | HK45_RS08800 | -
3OAS13M14: 13-methyl-tetra-decanoyl-ACPmalonyl-[acyl-carrier-protein] C-acyltransferase (decarboxylating) | 13-methyl-tetra-decanoyl-ACP + H+ + Malonyl-[acyl-carrier protein] -> 15-methyl-3-oxo-hexa-decanoyl-ACP + acyl carrier protein + CO2 | cytoplasm | 2.3.1.41 | (HK45_RS19935 or HK45_RS03430) and HK45_RS03450 | -
3OAR15M16: 15-methyl-3-oxo-hexa-decanoyl-ACPNADP+ oxidoreductase | 15-methyl-3-oxo-hexa-decanoyl-ACP + H+ + NADPH <-> 15-methyl-3-hydroxy-hexa-decanoyl-ACP + NADP+ | cytoplasm | 1.1.1.100 | HK45_RS17565 or HK45_RS00375 or HK45_RS04705 or HK45_RS03440 or HK45_RS04315 | -
3HAD15M16: 15-methyl-3-hydroxy-hexa-decanoyl-ACP hydro-lyase | 15-methyl-3-hydroxy-hexa-decanoyl-ACP -> 15-methyl-trans-hexa-dec-2-enoyl-ACP + H2O | cytoplasm | 4.2.1.59 | - | -
EAR15M16x: 15-methyl-trans-hexa-dec-2-enoyl-ACPNAD+ oxidoreductase (A-specific) | 15-methyl-trans-hexa-dec-2-enoyl-ACP + H+ + NADH -> 15-methyl-hexa-decanoyl-ACP + NAD+ | cytoplasm | 1.3.1.9 | HK45_RS08800 | -
3OAS12M13: 12-methyl-tridecanoyl-ACPmalonyl-[acyl-carrier-protein] C-acyltransferase (decarboxylating) | 12-methyl-tridecanoyl-ACP + H+ + Malonyl-[acyl-carrier protein] -> 14-methyl-3-oxo-pentadecanoyl-ACP + acyl carrier protein + CO2 | cytoplasm | 2.3.1.41 | (HK45_RS19935 or HK45_RS03430) and HK45_RS03450 | -
3OAR14M15: 14-methyl-3-oxo-pentadecanoyl-ACPNADP+ oxidoreductase | 14-methyl-3-oxo-pentadecanoyl-ACP + H+ + NADPH <-> 14-methyl-3-hydroxy-pentadecanoyl-ACP + NADP+ | cytoplasm | 1.1.1.100 | HK45_RS04315 or HK45_RS04705 or HK45_RS03440 or HK45_RS00375 or HK45_RS17565 | -
3OAS180: 3-oxoacyl-[acyl-carrier-protein] synthase (n-C18:0) | H+ + Malonyl-[acyl-carrier protein] + Palmitoyl-ACP (n-C16:0ACP) -> 3-Oxooctadecanoyl-[acyl-carrier protein] + acyl carrier protein + CO2 | cytoplasm | 2.3.1.41 | (HK45_RS03430 or HK45_RS19935) and HK45_RS03450 | -
3OAR180: 3-oxoacyl-[acyl-carrier-protein] reductase (n-C18:0) | 3-Oxooctadecanoyl-[acyl-carrier protein] + H+ + NADPH <-> (R)-3-Hydroxyoctadecanoyl-[acyl-carrier protein] + NADP+ | cytoplasm | 1.1.1.100 | HK45_RS00375 or HK45_RS17565 or HK45_RS03440 or HK45_RS04705 or HK45_RS04315 | -
3HAD180: 3-hydroxyacyl-[acyl-carrier-protein] dehydratase (n-C18:0) | (R)-3-Hydroxyoctadecanoyl-[acyl-carrier protein] -> H2O + trans-octadec-2-enoyl-[acyl-carrier protein] | cytoplasm | 4.2.1.59 | - | -
EAR180x: enoyl-[acyl-carrier-protein] reductase (NADH) (n-C18:0) | H+ + NADH + trans-octadec-2-enoyl-[acyl-carrier protein] -> NAD+ + Octadecanoyl-ACP (n-C18:0ACP) | cytoplasm | 1.3.1.9 | HK45_RS08800 | -
3OAS2M3: 2-methylpropionyl-ACPmalonyl-[acyl-carrier-protein] C-acyltransferase (decarboxylating) | 2-methylpropionyl-ACP,isobutyryl-ACP + H+ + Malonyl-[acyl-carrier protein] -> 4-methyl-3-oxo-pentanoyl-ACP + acyl carrier protein + CO2 | cytoplasm | 2.3.1.41 | HK45_RS03450 and (HK45_RS03430 or HK45_RS19935) | -
3OAR4M5: 4-methyl-3-oxo-pentanoyl-ACPNADP+ oxidoreductase | 4-methyl-3-oxo-pentanoyl-ACP + H+ + NADPH <-> 4-methyl-3-hydroxy-pentanoyl-ACP + NADP+ | cytoplasm | 1.1.1.100 | HK45_RS17565 or HK45_RS00375 or HK45_RS03440 or HK45_RS04705 or HK45_RS04315 | -
3OAS3M4: 3-methylbutanoyl-ACPmalonyl-[acyl-carrier-protein] C-acyltransferase (decarboxylating) | 3-methylbutanoyl-ACP,isovaleryl-ACP + H+ + Malonyl-[acyl-carrier protein] -> 5-methyl-3-oxo-hexanoyl-ACP + acyl carrier protein + CO2 | cytoplasm | 2.3.1.41 | HK45_RS03450 and (HK45_RS03430 or HK45_RS19935) | -
3OAR5M6: 5-methyl-3-oxo-hexanoyl-ACPNADP+ oxidoreductase | 5-methyl-3-oxo-hexanoyl-ACP + H+ + NADPH <-> 5-methyl-3-hydroxy-hexanoyl-ACP + NADP+ | cytoplasm | 1.1.1.100 | HK45_RS03440 or HK45_RS04705 or HK45_RS00375 or HK45_RS17565 or HK45_RS04315 | -
3HAD5M6: 5-methyl-3-hydroxy-hexanoyl-ACP hydro-lyase | 5-methyl-3-hydroxy-hexanoyl-ACP -> 5-methyl-trans-hex-2-enoyl-ACP + H2O | cytoplasm | 4.2.1.59 | - | -
EAR5M6x: 5-methyl-trans-hex-2-enoyl-ACPNAD+ oxidoreductase (A-specific) | 5-methyl-trans-hex-2-enoyl-ACP + H+ + NADH -> 5-methyl-hexanoyl-ACP + NAD+ | cytoplasm | 1.3.1.9 | HK45_RS08800 | -
3OAS5M6: 5-methyl-hexanoyl-ACPmalonyl-[acyl-carrier-protein] C-acyltransferase (decarboxylating) | 5-methyl-hexanoyl-ACP + H+ + Malonyl-[acyl-carrier protein] -> 7-methyl-3-oxo-octanoyl-ACP + acyl carrier protein + CO2 | cytoplasm | 2.3.1.41 | HK45_RS03450 and (HK45_RS03430 or HK45_RS19935) | -
3OAR7M8: 7-methyl-3-oxo-octanoyl-ACPNADP+ oxidoreductase | 7-methyl-3-oxo-octanoyl-ACP + H+ + NADPH <-> 7-methyl-3-hydroxy-octanoyl-ACP + NADP+ | cytoplasm | 1.1.1.100 | HK45_RS04315 or HK45_RS03440 or HK45_RS04705 or HK45_RS00375 or HK45_RS17565 | -
3HAD7M8: 7-methyl-3-hydroxy-octanoyl-ACP hydro-lyase | 7-methyl-3-hydroxy-octanoyl-ACP -> 7-methyl-trans-oct-2-enoyl-ACP + H2O | cytoplasm | 4.2.1.59 | - | -
EAR7M8x: 7-methyl-trans-oct-2-enoyl-ACPNAD+ oxidoreductase (A-specific) | 7-methyl-trans-oct-2-enoyl-ACP + H+ + NADH -> 7-methyl-octanoyl-ACP + NAD+ | cytoplasm | 1.3.1.9 | HK45_RS08800 | -
3OAS7M8: 7-methyl-octanoyl-ACPmalonyl-[acyl-carrier-protein] C-acyltransferase (decarboxylating) | 7-methyl-octanoyl-ACP + H+ + Malonyl-[acyl-carrier protein] -> 9-methyl-3-oxo-decanoyl-ACP + acyl carrier protein + CO2 | cytoplasm | 2.3.1.41 | (HK45_RS19935 or HK45_RS03430) and HK45_RS03450 | -
3OAR9M10: 9-methyl-3-oxo-decanoyl-ACPNADP+ oxidoreductase | 9-methyl-3-oxo-decanoyl-ACP + H+ + NADPH <-> 9-methyl-3-hydroxy-decanoyl-ACP + NADP+ | cytoplasm | 1.1.1.100 | HK45_RS03440 or HK45_RS04705 or HK45_RS17565 or HK45_RS00375 or HK45_RS04315 | -
3HAD9M10: 9-methyl-3-hydroxy-decanoyl-ACP hydro-lyase | 9-methyl-3-hydroxy-decanoyl-ACP -> 9-methyl-trans-dec-2-enoyl-ACP + H2O | cytoplasm | 4.2.1.59 | - | -
EAR9M10x: 9-methyl-trans-dec-2-enoyl-ACPNAD+ oxidoreductase (A-specific) | 9-methyl-trans-dec-2-enoyl-ACP + H+ + NADH -> 9-methyl-decanoyl-ACP + NAD+ | cytoplasm | 1.3.1.9 | HK45_RS08800 | -
3OAS9M10: 9-methyl-decanoyl-ACPmalonyl-[acyl-carrier-protein] C-acyltransferase (decarboxylating) | 9-methyl-decanoyl-ACP + H+ + Malonyl-[acyl-carrier protein] -> 11-methyl-3-oxo-dodecanoyl-ACP + acyl carrier protein + CO2 | cytoplasm | 2.3.1.41 | (HK45_RS19935 or HK45_RS03430) and HK45_RS03450 | -
3OAR11M12: 11-methyl-3-oxo-dodecanoyl-ACPNADP+ oxidoreductase | 11-methyl-3-oxo-dodecanoyl-ACP + H+ + NADPH <-> 11-methyl-3-hydroxy-dodecanoyl-ACP + NADP+ | cytoplasm | 1.1.1.100 | HK45_RS00375 or HK45_RS17565 or HK45_RS04705 or HK45_RS03440 or HK45_RS04315 | -
3HAD11M12: 11-methyl-3-hydroxy-dodecanoyl-ACP hydro-lyase | 11-methyl-3-hydroxy-dodecanoyl-ACP -> 11-methyl-trans-dodec-2-enoyl-ACP + H2O | cytoplasm | 4.2.1.59 | - | -
EAR11M12x: 11-methyl-trans-dodec-2-enoyl-ACPNAD+ oxidoreductase (A-specific) | 11-methyl-trans-dodec-2-enoyl-ACP + H+ + NADH -> 11-methyl-dodecanoyl-ACP + NAD+ | cytoplasm | 1.3.1.9 | HK45_RS08800 | -
3OAS4M3O6: 4-methyl-3-oxo-hexanoyl-ACPmalonyl-[acyl-carrier-protein] C-acyltransferase (decarboxylating) | 2-methylbutanoyl-ACP,2-methylbutyryl-ACP + H+ + Malonyl-[acyl-carrier protein] -> 4-methyl-3-oxo-hexanoyl-ACP + acyl carrier protein + CO2 | cytoplasm | 2.3.1.41 | (HK45_RS03430 or HK45_RS19935) and HK45_RS03450 | -
3OAR4M6: 4-methyl-3-oxo-hexanoyl-ACPNADP+ oxidoreductase | 4-methyl-3-oxo-hexanoyl-ACP + H+ + NADPH <-> 4-methyl-3-hydroxy-hexanoyl-ACP + NADP+ | cytoplasm | 1.1.1.100 | HK45_RS17565 or HK45_RS00375 or HK45_RS04705 or HK45_RS03440 or HK45_RS04315 | -
3HAD4M6: 4-methyl-3-hydroxy-hexanoyl-ACP hydro-lyase | 4-methyl-3-hydroxy-hexanoyl-ACP -> 4-methyl-trans-hex-2-enoyl-ACP + H2O | cytoplasm | 4.2.1.59 | - | -
EAR4M6x: 4-methyl-trans-hex-2-enoyl-ACPNAD+ oxidoreductase (A-specific) | 4-methyl-trans-hex-2-enoyl-ACP + H+ + NADH -> 4-methyl-hexanoyl-ACP + NAD+ | cytoplasm | 1.3.1.9 | HK45_RS08800 | -
3OAS4M6: 4-methyl-hexanoyl-ACPmalonyl-[acyl-carrier-protein] C-acyltransferase (decarboxylating) | 4-methyl-hexanoyl-ACP + H+ + Malonyl-[acyl-carrier protein] -> 6-methyl-3-oxo-octanoyl-ACP + acyl carrier protein + CO2 | cytoplasm | 2.3.1.41 | (HK45_RS03430 or HK45_RS19935) and HK45_RS03450 | -
3OAR6M8: 6-methyl-3-oxo-octanoyl-ACPNADP+ oxidoreductase | 6-methyl-3-oxo-octanoyl-ACP + H+ + NADPH <-> 6-methyl-3-hydroxy-octanoyl-ACP + NADP+ | cytoplasm | 1.1.1.100 | HK45_RS00375 or HK45_RS17565 or HK45_RS03440 or HK45_RS04705 or HK45_RS04315 | -
3HAD6M8: 6-methyl-3-hydroxy-octanoyl-ACP hydro-lyase | 6-methyl-3-hydroxy-octanoyl-ACP -> 6-methyl-trans-oct-2-enoyl-ACP + H2O | cytoplasm | 4.2.1.59 | - | -
EAR6M8x: 6-methyl-trans-oct-2-enoyl-ACPNAD+ oxidoreductase (A-specific) | 6-methyl-trans-oct-2-enoyl-ACP + H+ + NADH -> 6-methyl-octanoyl-ACP + NAD+ | cytoplasm | 1.3.1.9 | HK45_RS08800 | -
3OAS6M8: 6-methyl-octanoyl-ACPmalonyl-[acyl-carrier-protein] C-acyltransferase (decarboxylating) | 6-methyl-octanoyl-ACP + H+ + Malonyl-[acyl-carrier protein] -> 8-methyl-3-oxo-decanoyl-ACP + acyl carrier protein + CO2 | cytoplasm | 2.3.1.41 | HK45_RS03450 and (HK45_RS03430 or HK45_RS19935) | -
3OAR8M10: 8-methyl-3-oxo-decanoyl-ACPNADP+ oxidoreductase | 8-methyl-3-oxo-decanoyl-ACP + H+ + NADPH <-> 8-methyl-3-hydroxy-decanoyl-ACP + NADP+ | cytoplasm | 1.1.1.100 | HK45_RS03440 or HK45_RS04705 or HK45_RS00375 or HK45_RS17565 or HK45_RS04315 | -
3HAD8M10: 8-methyl-3-hydroxy-decanoyl-ACP hydro-lyase | 8-methyl-3-hydroxy-decanoyl-ACP -> 8-methyl-trans-dec-2-enoyl-ACP + H2O | cytoplasm | 4.2.1.59 | - | -
EAR8M10x: 8-methyl-trans-dec-2-enoyl-ACPNAD+ oxidoreductase (A-specific) | 8-methyl-trans-dec-2-enoyl-ACP + H+ + NADH -> 8-methyl-decanoyl-ACP + NAD+ | cytoplasm | 1.3.1.9 | HK45_RS08800 | -
3OAS8M10: 8-methyl-decanoyl-ACPmalonyl-[acyl-carrier-protein] C-acyltransferase (decarboxylating) | 8-methyl-decanoyl-ACP + H+ + Malonyl-[acyl-carrier protein] -> 10-methyl-3-oxo-dodecanoyl-ACP + acyl carrier protein + CO2 | cytoplasm | 2.3.1.41 | (HK45_RS03430 or HK45_RS19935) and HK45_RS03450 | -
3OAR10M12: 10-methyl-3-oxo-dodecanoyl-ACPNADP+ oxidoreductase | 10-methyl-3-oxo-dodecanoyl-ACP + H+ + NADPH <-> 10-methyl-3-hydroxy-dodecanoyl-ACP + NADP+ | cytoplasm | 1.1.1.100 | HK45_RS03440 or HK45_RS04705 or HK45_RS00375 or HK45_RS17565 or HK45_RS04315 | -
3HAD10M12: 10-methyl-3-hydroxy-dodecanoyl-ACP hydro-lyase | 10-methyl-3-hydroxy-dodecanoyl-ACP -> 10-methyl-trans-dodec-2-enoyl-ACP + H2O | cytoplasm | 4.2.1.59 | - | -
EAR10M12x: 10-methyl-trans-dodec-2-enoyl-ACPNAD+ oxidoreductase (A-specific) | 10-methyl-trans-dodec-2-enoyl-ACP + H+ + NADH -> 10-methyl-dodecanoyl-ACP + NAD+ | cytoplasm | 1.3.1.9 | HK45_RS08800 | -
3OAS4M5: 4-methyl-pentanoyl-ACPmalonyl-[acyl-carrier-protein] C-acyltransferase (decarboxylating) | 4-methyl-pentanoyl-ACP + H+ + Malonyl-[acyl-carrier protein] -> 6-methyl-3-oxo-heptanoyl-ACP + acyl carrier protein + CO2 | cytoplasm | 2.3.1.41 | (HK45_RS19935 or HK45_RS03430) and HK45_RS03450 | -
3OAR6M7: 6-methyl-3-oxo-heptanoyl-ACPNADP+ oxidoreductase | 6-methyl-3-oxo-heptanoyl-ACP + H+ + NADPH <-> 6-methyl-3-hydroxy-heptanoyl-ACP + NADP+ | cytoplasm | 1.1.1.100 | HK45_RS04705 or HK45_RS03440 or HK45_RS17565 or HK45_RS00375 or HK45_RS04315 | -
3OAS60: 3-oxoacyl-[acyl-carrier-protein] synthase (n-C6:0) | Butyryl-ACP (n-C4:0ACP) + H+ + Malonyl-[acyl-carrier protein] -> 3-Oxohexanoyl-[acyl-carrier protein] + acyl carrier protein + CO2 | cytoplasm | 2.3.1.41 | ((HK45_RS19935 or HK45_RS03430) and HK45_RS03450) or HK45_RS26705 | -
3OAR60: 3-oxoacyl-[acyl-carrier-protein] reductase (n-C6:0) | 3-Oxohexanoyl-[acyl-carrier protein] + H+ + NADPH <-> (R)-3-Hydroxyhexanoyl-[acyl-carrier protein] + NADP+ | cytoplasm | 1.1.1.100 | HK45_RS04315 or HK45_RS03440 or HK45_RS04705 or HK45_RS17565 or HK45_RS00375 | -
3HAD60: 3-hydroxyacyl-[acyl-carrier-protein] dehydratase (n-C6:0) | (R)-3-Hydroxyhexanoyl-[acyl-carrier protein] -> H2O + trans-Hex-2-enoyl-[acyl-carrier protein] | cytoplasm | 4.2.1.59 | - | -
EAR60x: enoyl-[acyl-carrier-protein] reductase (NADH) (n-C6:0) | H+ + NADH + trans-Hex-2-enoyl-[acyl-carrier protein] -> Hexanoyl-ACP (n-C6:0ACP) + NAD+ | cytoplasm | 1.3.1.9 | HK45_RS08800 | -
3OAS80: 3-oxoacyl-[acyl-carrier-protein] synthase (n-C8:0) | H+ + Hexanoyl-ACP (n-C6:0ACP) + Malonyl-[acyl-carrier protein] -> 3-Oxooctanoyl-[acyl-carrier protein] + acyl carrier protein + CO2 | cytoplasm | 2.3.1.41 | (HK45_RS03450 and (HK45_RS19935 or HK45_RS03430)) or HK45_RS26705 | -
3OAR80: 3-oxoacyl-[acyl-carrier-protein] reductase (n-C8:0) | 3-Oxooctanoyl-[acyl-carrier protein] + H+ + NADPH <-> (R)-3-Hydroxyoctanoyl-[acyl-carrier protein] + NADP+ | cytoplasm | 1.1.1.100 | HK45_RS17565 or HK45_RS00375 or HK45_RS04705 or HK45_RS03440 or HK45_RS04315 | -
3HAD80: 3-hydroxyacyl-[acyl-carrier-protein] dehydratase (n-C8:0) | (R)-3-Hydroxyoctanoyl-[acyl-carrier protein] -> H2O + trans-Oct-2-enoyl-[acyl-carrier protein] | cytoplasm | 4.2.1.59 | - | -
EAR80x: enoyl-[acyl-carrier-protein] reductase (NADH) (n-C8:0) | H+ + NADH + trans-Oct-2-enoyl-[acyl-carrier protein] -> NAD+ + Octanoyl-ACP (n-C8:0ACP) | cytoplasm | 1.3.1.9 | HK45_RS08800 | -
3OAS6M7: 6-methyl-heptanoyl-ACPmalonyl-[acyl-carrier-protein] C-acyltransferase (decarboxylating) | 6-methyl-heptanoyl-ACP + H+ + Malonyl-[acyl-carrier protein] -> 8-methyl-3-oxo-nonanoyl-ACP + acyl carrier protein + CO2 | cytoplasm | 2.3.1.41 | HK45_RS03450 and (HK45_RS03430 or HK45_RS19935) | -
3OAR8M9: 8-methyl-3-oxo-nonanoyl-ACPNADP+ oxidoreductase | 8-methyl-3-oxo-nonanoyl-ACP + H+ + NADPH <-> 8-methyl-3-hydroxy-nonanoyl-ACP + NADP+ | cytoplasm | 1.1.1.100 | HK45_RS03440 or HK45_RS04705 or HK45_RS17565 or HK45_RS00375 or HK45_RS04315 | -
3OAS8M9: 8-methyl-nonanoyl-ACPmalonyl-[acyl-carrier-protein] C-acyltransferase (decarboxylating) | 8-methyl-nonanoyl-ACP + H+ + Malonyl-[acyl-carrier protein] -> 10-methyl-3-oxo-undecanoyl-ACP + acyl carrier protein + CO2 | cytoplasm | 2.3.1.41 | (HK45_RS03430 or HK45_RS19935) and HK45_RS03450 | -
3OAR10M11: 10-methyl-3-oxo-undecanoyl-ACPNADP+ oxidoreductase | 10-methyl-3-oxo-undecanoyl-ACP + H+ + NADPH <-> 10-methyl-3-hydroxy-undecanoyl-ACP + NADP+ | cytoplasm | 1.1.1.100 | HK45_RS04315 or HK45_RS00375 or HK45_RS17565 or HK45_RS03440 or HK45_RS04705 | -
KAS14: beta-ketoacyl-ACP synthase | Acetyl-ACP + H+ + Malonyl-[acyl-carrier protein] -> acyl carrier protein + Acetoacetyl-ACP + CO2 | cytoplasm | 2.3.1.41 | ((HK45_RS03430 or HK45_RS19935) and HK45_RS03450) or HK45_RS26705 | -
3OAR40: 3-oxoacyl-[acyl-carrier-protein] reductase (n-C4:0) | Acetoacetyl-ACP + H+ + NADPH <-> (3R)-3-Hydroxyacyl-[acyl-carrier protein] + NADP+ | cytoplasm | 1.1.1.100 | HK45_RS04315 or HK45_RS17565 or HK45_RS00375 or HK45_RS04705 or HK45_RS03440 | -
3HAD40: 3-hydroxyacyl-[acyl-carrier-protein] dehydratase (n-C4:0) | (3R)-3-Hydroxyacyl-[acyl-carrier protein] -> But-2-enoyl-[acyl-carrier protein] + H2O | cytoplasm | 4.2.1.59 | - | -
EAR40x: enoyl-[acyl-carrier-protein] reductase (NADH) (n-C4:0) | But-2-enoyl-[acyl-carrier protein] + H+ + NADH -> Butyryl-ACP (n-C4:0ACP) + NAD+ | cytoplasm | 1.3.1.9 | HK45_RS08800 | -
EAR12M13x: 12-methyl-trans-tridec-2-enoyl-ACPNAD+ oxidoreductase (A-specific) | 12-methyl-trans-tridec-2-enoyl-ACP + H+ + NADH -> 12-methyl-tridecanoyl-ACP + NAD+ | cytoplasm | 1.3.1.9 | HK45_RS08800 | -
EAR14M15x: 14-methyl-trans-pentadec-2-enoyl-ACPNAD+ oxidoreductase (A-specific) | 14-methyl-trans-pentadec-2-enoyl-ACP + H+ + NADH -> 14-methyl-pentadecanoyl-ACP + NAD+ | cytoplasm | 1.3.1.9 | HK45_RS08800 | -
EAR160x: enoyl-[acyl-carrier-protein] reductase (NADH) (n-C16:0) | H+ + NADH + trans-Hexadec-2-enoyl-[acyl-carrier protein] -> NAD+ + Palmitoyl-ACP (n-C16:0ACP) | cytoplasm | 1.3.1.9 | HK45_RS08800 | -
EAR4M5x: 4-methyl-trans-pent-2-enoyl-ACPNAD+ oxidoreductase (A-specific) | 4-methyl-trans-pent-2-enoyl-ACP + H+ + NADH -> 4-methyl-pentanoyl-ACP + NAD+ | cytoplasm | 1.3.1.9 | HK45_RS08800 | -
EAR6M7x: 6-methyl-trans-hept-2-enoyl-ACPNAD+ oxidoreductase (A-specific) | 6-methyl-trans-hept-2-enoyl-ACP + H+ + NADH -> 6-methyl-heptanoyl-ACP + NAD+ | cytoplasm | 1.3.1.9 | HK45_RS08800 | -
EAR8M9x: 8-methyl-trans-non-2-enoyl-ACPNAD+ oxidoreductase (A-specific) | 8-methyl-trans-non-2-enoyl-ACP + H+ + NADH -> 8-methyl-nonanoyl-ACP + NAD+ | cytoplasm | 1.3.1.9 | HK45_RS08800 | -
ECOAH12: 3-hydroxyacyl-CoA dehydratase (3-hydroxyisobutyryl-CoA) | 2-Methylprop-2-enoyl-CoA + H2O -> (S)-3-Hydroxyisobutyryl-CoA | cytoplasm | 4.2.1.17 | HK45_RS26660 or HK45_RS21200 | -
ECOAH9: 2-Methylprop-2-enoyl-CoA (2-Methylbut-2-enoyl-CoA) | 2-methylcrotonoyl-CoA(4-) + H2O <-> (2S,3S)-3-hydroxy-2-methylbutanoyl-CoA(4-) | cytoplasm | 4.2.1.17 | HK45_RS26660 or HK45_RS21200 | -
HACD9: 3-hydroxyacyl-CoA dehydrogenase (2-Methylacetoacetyl-CoA) | (2S,3S)-3-hydroxy-2-methylbutanoyl-CoA(4-) + NAD+ <-> 2-methylacetoacetyl-CoA(4-) + H+ + NADH | cytoplasm | 1.1.1.35 | (unknown gene and (WP_071526697.1 or HK45_RS21200 or HK45_RS26660 or HK45_RS20515)) or HK45_RS26660 or HK45_RS20515 or HK45_RS21200 or WP_071526697.1 | -
FACOAL140i: Fatty-Acid- Coenzyme A Ligase (Tetradecanoate) | ATP + CoA + tetradecanoate (n-C14:0) -> AMP + Diphosphate + Tetradecanoyl-CoA (n-C14:0CoA) | cytoplasm | 6.2.1.3 | WP_004150815.1 or HK45_RS12870 or WP_002910904.1 | -
ACOAD6f: acyl-CoA dehydrogenase (tetradecanoyl-CoA) | FAD + Tetradecanoyl-CoA (n-C14:0CoA) <-> FADH2 + trans-Tetradec-2-enoyl-CoA | cytoplasm | 1.3.3.6, 1.3.8.7, 1.3.8.8 | HK45_RS11040 or HK45_RS11030 or WP_004151338.1 | -
ECOAH6: 3-hydroxyacyl-CoA dehydratase (3-hydroxytetradecanoyl-CoA) | (S)-3-Hydroxytetradecanoyl-CoA <-> H2O + trans-Tetradec-2-enoyl-CoA | cytoplasm | 4.2.1.17 | HK45_RS26660 or HK45_RS21200 | -
FACOAL160i: C160 Fatty Acid Activation | ATP + CoA + Hexadecanoate (n-C16:0) -> AMP + Palmitoyl-CoA (n-C16:0CoA) + Diphosphate | cytoplasm | 6.2.1.3 | WP_004150815.1 or HK45_RS12870 or WP_002910904.1 | -
ACOAD7f: acyl-CoA dehydrogenase (hexadecanoyl-CoA) | FAD + Palmitoyl-CoA (n-C16:0CoA) <-> FADH2 + trans-Hexadec-2-enoyl-CoA | cytoplasm | 1.3.3.6, 1.3.8.7, 1.3.8.8 | WP_004151338.1 or HK45_RS11030 or HK45_RS11040 | -
ECOAH7: 3-hydroxyacyl-CoA dehydratase (3-hydroxyhexadecanoyl-CoA) | (S)-3-Hydroxyhexadecanoyl-CoA <-> H2O + trans-Hexadec-2-enoyl-CoA | cytoplasm | 4.2.1.17 | HK45_RS26660 or HK45_RS21200 | -
FACOAL161: Fatty-Acid- Coenzyme A Ligase (Hexadecenoate) | ATP + CoA + Hexadecenoate (n-C16:1) <-> AMP + Hexadecenoyl-CoA (n-C16:1CoA) + Diphosphate | cytoplasm | - | WP_004150815.1 or HK45_RS12870 or WP_002910904.1 | -
FACOAL180i: C180 Fatty Acid Activation | ATP + CoA + octadecanoate (n-C18:0) -> AMP + Diphosphate + Stearoyl-CoA (n-C18:0CoA) | cytoplasm | 6.2.1.3 | HK45_RS12870 or WP_004150815.1 or WP_002910904.1 | -
FACOAL181i: C181 Fatty Acid Activation | ATP + CoA + octadecenoate (n-C18:1) -> AMP + Octadecenoyl-CoA (n-C18:1CoA) + Diphosphate | cytoplasm | 6.2.1.3 | WP_002910904.1 or WP_004150815.1 or HK45_RS12870 | -
FACOALAI15: fatty-acid--CoA ligase (ANTEISO15) | ATP + CoA + Fatty acid (Anteiso-C15:0) <-> fa4coa,Anteiso-C15:0 CoA Anteisopentadecanoyl-CoA + AMP + Diphosphate | cytoplasm | 6.2.1.3 | WP_002910904.1 or WP_004150815.1 or HK45_RS12870 | -
FACOALAI17: fatty-acid--CoA ligase (ANTEISO17) | ATP + CoA + Fatty acid (Anteiso-C17:0) <-> fa12coa,Anteiso-C17:0 CoA Anteisoheptadecanoyl-CoA + AMP + Diphosphate | cytoplasm | 6.2.1.3 | WP_004150815.1 or HK45_RS12870 or WP_002910904.1 | -
FACOALI14: fatty-acid--CoA ligase (ISO14) | ATP + CoA + Fatty acid (Iso-C14:0) <-> AMP + fa1coa,Iso-C14:0 CoA Isotetradecanoyl-CoA + Diphosphate | cytoplasm | 6.2.1.3 | HK45_RS12870 or WP_004150815.1 or WP_002910904.1 | -
FACOALI15: fatty-acid--CoA ligase (ISO15) | ATP + CoA + Fatty acid (Iso-C15:0) <-> AMP + fa3coa,Iso-C15:0 CoA Isopentadecanoyl-CoA + Diphosphate | cytoplasm | 6.2.1.3 | WP_002910904.1 or HK45_RS12870 or WP_004150815.1 | -
FACOALI16: fatty-acid--CoA ligase (ISO16) | ATP + CoA + Fatty acid (iso-C16:0) <-> AMP + fa6coa,Iso-C16:0 CoA Isohexadecanoyl-CoA + Diphosphate | cytoplasm | 6.2.1.3 | WP_004150815.1 or HK45_RS12870 or WP_002910904.1 | -
FACOALI17: fatty-acid--CoA ligase (ISO17) | ATP + CoA + Fatty acid (Iso-C17:0) <-> AMP + fa11coa, Iso-C17:0 CoA Isoheptadecanoyl-CoA + Diphosphate | cytoplasm | 6.2.1.3 | WP_002910904.1 or WP_004150815.1 or HK45_RS12870 | -
HACD1: 3-hydroxyacyl-CoA dehydrogenase (acetoacetyl-CoA) | Acetoacetyl-CoA + H+ + NADH <-> (S)-3-hydroxybutanoyl-CoA(4-) + NAD+ | cytoplasm | 1.1.1.35 | (unknown gene and (HK45_RS21200 or HK45_RS26660 or HK45_RS20515 or WP_071526697.1)) or WP_071526697.1 or HK45_RS21200 or HK45_RS26660 or HK45_RS20515 | -
ECOAH1: 3-hydroxyacyl-CoA dehydratase (3-hydroxybutanoyl-CoA) | (S)-3-hydroxybutanoyl-CoA(4-) <-> crotonoyl-CoA(4-) + H2O | cytoplasm | 4.2.1.17 | HK45_RS26660 or HK45_RS21200 | -
HACD2: 3-hydroxyacyl-CoA dehydrogenase (3-oxohexanoyl-CoA) | 3-Oxohexanoyl-CoA + H+ + NADH <-> (S)-3-Hydroxyhexanoyl-CoA + NAD+ | cytoplasm | 1.1.1.35 | ((HK45_RS20515 or HK45_RS26660 or HK45_RS21200 or WP_071526697.1) and unknown gene) or HK45_RS20515 or HK45_RS26660 or HK45_RS21200 or WP_071526697.1 | -
HACD3: 3-hydroxyacyl-CoA dehydrogenase (3-oxooctanoyl-CoA) | 3-Oxooctanoyl-CoA + H+ + NADH <-> (S)-3-Hydroxyoctanoyl-CoA + NAD+ | cytoplasm | 1.1.1.35 | (unknown gene and (WP_071526697.1 or HK45_RS20515 or HK45_RS26660 or HK45_RS21200)) or WP_071526697.1 or HK45_RS26660 or HK45_RS20515 or HK45_RS21200 | -
HACD4: 3-hydroxyacyl-CoA dehydrogenase (3-oxodecanoyl-CoA) | 3-Oxodecanoyl-CoA + H+ + NADH <-> (S)-3-Hydroxydecanoyl-CoA + NAD+ | cytoplasm | 1.1.1.35 | ((HK45_RS21200 or HK45_RS26660 or HK45_RS20515 or WP_071526697.1) and unknown gene) or WP_071526697.1 or HK45_RS21200 or HK45_RS20515 or HK45_RS26660 | -
HACD5: 3-hydroxyacyl-CoA dehydrogenase (3-oxododecanoyl-CoA) | 3-Oxododecanoyl-CoA + H+ + NADH <-> (S)-3-Hydroxydodecanoyl-CoA + NAD+ | cytoplasm | 1.1.1.35 | ((WP_071526697.1 or HK45_RS20515 or HK45_RS26660 or HK45_RS21200) and unknown gene) or WP_071526697.1 or HK45_RS20515 or HK45_RS26660 or HK45_RS21200 | -
HACD6: 3-hydroxyacyl-CoA dehydrogenase (3-oxotetradecanoyl-CoA) | 3-Oxotetradecanoyl-CoA + H+ + NADH <-> (S)-3-Hydroxytetradecanoyl-CoA + NAD+ | cytoplasm | 1.1.1.35 | (unknown gene and (HK45_RS21200 or HK45_RS20515 or HK45_RS26660 or WP_071526697.1)) or HK45_RS21200 or HK45_RS26660 or HK45_RS20515 or WP_071526697.1 | -
HACD7: 3-hydroxyacyl-CoA dehydrogenase (3-oxohexadecanoyl-CoA) | 3-oxopalmitoyl-CoA(4-) + H+ + NADH <-> (S)-3-Hydroxyhexadecanoyl-CoA + NAD+ | cytoplasm | 1.1.1.35 | (unknown gene and (HK45_RS20515 or HK45_RS26660 or HK45_RS21200 or WP_071526697.1)) or WP_071526697.1 or HK45_RS20515 or HK45_RS26660 or HK45_RS21200 | -
HADPCOADH3: 3-hydroxyadipyl-CoA dehydrogenase (NADH) | (3S)-3-Hydroxyadipyl-CoA + NAD+ -> H+ + NADH + 3-Oxoadipyl-CoA | cytoplasm | 1.1.1.35 | ((WP_071526697.1 or HK45_RS21200 or HK45_RS26660 or HK45_RS20515) and unknown gene) or HK45_RS20515 or HK45_RS26660 or HK45_RS21200 or WP_071526697.1 | -
RE0578C: Palmitoyl Coenzyme A Hydrolase | docosanoylcoa + H2O <-> CoA + Behenic acid + H+ | cytoplasm | - | HK45_RS15875 or WP_009652884.1 or HK45_RS23515 or WP_004151123.1 | -
RE0579C: Palmitoyl Coenzyme A Hydrolase | H2O + tetracosanoyl-CoA (n-C24:0CoA) <-> CoA + H+ + lignocerate | cytoplasm | 3.1.2.2 | WP_004151123.1 or HK45_RS15875 or HK45_RS23515 or WP_009652884.1 | -
RE3237C: RE3237 | H2O + nervonyl coenzyme A <-> CoA + H+ + nervonate | cytoplasm | - | HK45_RS15875 or WP_009652884.1 or HK45_RS23515 or WP_004151123.1 | -
RE3238C: RE3238 | 11-cis-eicosenoyl-CoA + H2O <-> Eicosenoic acid + CoA + H+ | cytoplasm | - | WP_009652884.1 or HK45_RS23515 or HK45_RS15875 or WP_004151123.1 | -
RE3239C: RE3239 | cis-13-docosenoyl-CoA + H2O <-> CoA + docosenoic acid (C22:1) + H+ | cytoplasm | - | WP_004151123.1 or HK45_RS15875 or HK45_RS23515 or WP_009652884.1 | -

Genes: HK45_RS17565, HK45_RS00375, HK45_RS04705, HK45_RS03440, HK45_RS04315, HK45_RS03430, HK45_RS19935, HK45_RS03450, HK45_RS26705, WP_004151338.1, HK45_RS11030, HK45_RS11040, HK45_RS08800, HK45_RS26660, HK45_RS21200, WP_004150815.1, HK45_RS12870, WP_002910904.1, HK45_RS20515, WP_071526697.1, HK45_RS15875, WP_009652884.1, HK45_RS23515, WP_004151123.1